Arginine and proline metabolism in an organism or community that the file does not name
Subsystem of GCF_022693565.1 (pascalaldo/bigg_models_data), a genome-scale metabolic model of an organism or community that the file does not name. It holds 19 reactions and 17 genes.
The model file names no subsystems; reactions are grouped by the subsystem or pathway that their identifiers have in BiGG, VMH, KEGG or MetaCyc, so a group may be only a fragment of its pathway.

1. Acetylornithine deacetylase (ACODA), EC 3.5.1.14, 3.5.1.16
   N2-Acetyl-L-ornithine + H2O → Acetate + Ornithine  (cytosol)
   Genes: CLOINNGCF_022693565_05950

2. Ornithine carbamoyltransferase (OCBT), EC 2.1.3.3
   Carbamoyl phosphate + Ornithine ⇌ L-Citrulline + H+ + Phosphate  (cytosol)
   Genes: CLOINNGCF_022693565_11350

3. Argininosuccinate synthase (ARGSS), EC 6.3.4.5
   L-Aspartate + ATP + L-Citrulline → AMP + N(omega)-(L-Arginino)succinate + H+ + Diphosphate  (cytosol)
   Genes: CLOINNGCF_022693565_11320

4. Argininosuccinate lyase (ARGSL), EC 4.3.2.1
   N(omega)-(L-Arginino)succinate ⇌ L-Arginine + Fumarate  (cytosol)
   Genes: CLOINNGCF_022693565_11325

5. Acetylornithine transaminase (ACOTA), EC 2.6.1.11
   N2-Acetyl-L-ornithine + 2-Oxoglutarate ⇌ N-Acetyl-L-glutamate 5-semialdehyde + L-Glutamate  (cytosol)
   Genes: CLOINNGCF_022693565_11345

6. N-acetyl-g-glutamyl-phosphate reductase (AGPR), EC 1.2.1.38
   N-Acetyl-L-glutamate 5-semialdehyde + NADP+ + Phosphate ⇌ N-Acetyl-L-glutamyl 5-phosphate + H+ + NADPH  (cytosol)
   Genes: CLOINNGCF_022693565_11330

7. N-acetylglutamate synthase (ACGS), EC 2.3.1.1
   Acetyl-CoA + L-Glutamate → N-Acetyl-L-glutamate + CoA + H+  (cytosol)
   Genes: CLOINNGCF_022693565_11335

8. Acetylglutamate kinase (ACGK), EC 2.7.2.8
   N-Acetyl-L-glutamate + ATP → N-Acetyl-L-glutamyl 5-phosphate + ADP  (cytosol)
   Genes: CLOINNGCF_022693565_11340

9. Glutamate 5-kinase (GLU5K), EC 2.7.2.11
   ATP + L-Glutamate → ADP + L-Glutamate 5-phosphate  (cytosol)
   Genes: CLOINNGCF_022693565_07465

10. Glutamate-5-semialdehyde dehydrogenase (G5SD), EC 1.2.1.41
   L-Glutamate 5-phosphate + H+ + NADPH → L-Glutamate 5-semialdehyde + NADP+ + Phosphate  (cytosol)
   Genes: CLOINNGCF_022693565_07460

11. L-glutamate 5-semialdehyde dehydratase (spontaneous) (G5SADs)
   L-Glutamate 5-semialdehyde → 1-Pyrroline-5-carboxylate + H2O + H+  (cytosol)
   Genes: none (spontaneous)

12. Pyrroline-5-carboxylate reductase (P5CR), EC 1.5.1.2
   1-Pyrroline-5-carboxylate + 2 H+ + NADPH → NADP+ + L-Proline  (cytosol)
   Genes: CLOINNGCF_022693565_07505 or CLOINNGCF_022693565_10015

13. Pyrroline-5-carboxylate reductase(nadh) (P5CRx), EC 1.5.1.2, 1.5.99.8
   1-Pyrroline-5-carboxylate + 2 H+ + NADH → NAD+ + L-Proline  (cytosol)
   Genes: CLOINNGCF_022693565_07505 or CLOINNGCF_022693565_10015

14. Aminopeptidase (pro-gly) (AMPTASEPG)
   H2O + L-Prolinylglycine → Glycine + L-Proline  (cytosol)
   Genes: CLOINNGCF_022693565_06605

15. Carbamoyl-phosphate synthase (glutamine-hydrolysing) (CBPS), EC 6.3.5.5
   2 ATP + L-Glutamine + H2O + Bicarbonate → 2 ADP + Carbamoyl phosphate + L-Glutamate + 2 H+ + Phosphate  (cytosol)
   Genes: CLOINNGCF_022693565_11315 or (CLOINNGCF_022693565_19575 and CLOINNGCF_022693565_19580)

16. Putrescine Transaminase (PTRCTA), EC 2.6.1.29, 2.6.1.82
   2-Oxoglutarate + Putrescine → 4-Aminobutanal + L-Glutamate  (cytosol)

17. Aminobutyraldehyde dehydrogenase (ABUTD), EC 1.2.1.-, 1.2.1.19, 1.2.1.3
   4-Aminobutanal + H2O + NAD+ → 4-Aminobutanoate + 2 H+ + NADH  (cytosol)
   Genes: CLOINNGCF_022693565_02575

18. L hydroxyproline reductase  NADP (HPROb), EC 1.5.1.12, 1.5.1.2
   L 1 Pyrroline 3 hydroxy 5 carboxylate + 2 H+ + NADPH ⇌ Trans 4 Hydroxy L proline + NADP+  (cytosol)
   Genes: CLOINNGCF_022693565_10015

19. Trans-4-Hydroxy-L-proline:NAD+ 5-oxidoreductase Arginine and proline metabolism EC:1.5.1.2 (HPROx), EC 1.5.1.12
   Trans 4 Hydroxy L proline + NAD+ ⇌ L 1 Pyrroline 3 hydroxy 5 carboxylate + 2 H+ + NADH  (cytosol)
   Genes: CLOINNGCF_022693565_10015

Genes: CLOINNGCF_022693565_02575, CLOINNGCF_022693565_11340, CLOINNGCF_022693565_11335, CLOINNGCF_022693565_05950, CLOINNGCF_022693565_11345, CLOINNGCF_022693565_11330, CLOINNGCF_022693565_06605, CLOINNGCF_022693565_11325, CLOINNGCF_022693565_11320, CLOINNGCF_022693565_11315, CLOINNGCF_022693565_19575, CLOINNGCF_022693565_19580, CLOINNGCF_022693565_07460, CLOINNGCF_022693565_07465, CLOINNGCF_022693565_10015, CLOINNGCF_022693565_11350, CLOINNGCF_022693565_07505